Cardiolipin Biosynthesis CL(a-15:0/17:0/17:0/25:0) (SMP0302435)

Organism: Mus musculus
Category: Metabolite Pathway / Metabolic

Summary
Cardiolipin (CL) is an important component of the inner mitochondrial membrane where it constitutes about 20% of the total lipid composition. It is essential for the optimal function of numerous enzymes that are involved in mitochondrial energy metabolism (Wikipedia). Cardiolipin biosynthesis occurs mainly in the mitochondria, but there also exists an alternative synthesis route for CDP-diacylglycerol that takes place in the endoplasmic reticulum. This second route may supplement this pathway. All membrane-localized enzymes are coloured dark green in the image. First, dihydroxyacetone phosphate (or glycerone phosphate) from glycolysis is used by the cytosolic enzyme glycerol-3-phosphate dehydrogenase [NAD(+)] to synthesize sn-glycerol 3-phosphate. Second, the mitochondrial outer membrane enzyme glycerol-3-phosphate acyltransferase esterifies an acyl-group to the sn-1 position of sn-glycerol 3-phosphate to form 1-acyl-sn-glycerol 3-phosphate (lysophosphatidic acid or LPA). Third, the enzyme 1-acyl-sn-glycerol-3-phosphate acyltransferase converts LPA into phosphatidic acid (PA or 1,2-diacyl-sn-glycerol 3-phosphate) by esterifying an acyl-group to the sn-2 position of the glycerol backbone. PA is then transferred to the inner mitochondrial membrane to continue cardiolipin synthesis. Fourth, magnesium-dependent phosphatidate cytidylyltransferase catalyzes the conversion of PA into CDP-diacylglycerol. Fifth, CDP-diacylglycerol--glycerol-3-phosphate 3-phosphatidyltransferase synthesizes phosphatidylglycerophosphate (PGP). Sixth, phosphatidylglycerophosphatase and protein-tyrosine phosphatase dephosphorylates PGP to form phosphatidylglycerol (PG). Last, cardiolipin synthase catalyzes the synthesis of cardiolipin by transferring a phosphatidyl group from a second CDP-diacylglycerol to PG. It requires a divalent metal cation cofactor.

References
PMID 3027100, PMID 3755721, PMID 3015943, PMID 1721057, PMID 16682971, PMID 16141072